SR (SysBioChalmers/EnzymeConstrained_humanModels): Pentose phosphate pathway
Organism: Homo sapiens
27 reactions and 22 genes.

1. HMR_4351, EC 5.3.1.6
   ribose-5-phosphate <-> ribulose-5-phosphate  (endoplasmic reticulum)
   Genes: RPIA
   Evidence: PMID 14690456, 14988808, 15234337, 2843500

2. HMR_4354, EC 5.4.2.2, 5.4.2.7
   ribose-1-phosphate <-> ribose-5-phosphate  (cytosol)
   Genes: PGM1 or PGM2
   Evidence: PMID 14953458, 3023765, 5769188, 8050998

3. HMR_4052, EC 2.7.6.1
   ATP + ribose-5-phosphate -> AMP + H+ + PRPP  (cytosol)
   Genes: PRPS2 or PRPS1
   Evidence: PMID 11101685, 7572345

4. HMR_4350, EC 2.7.1.15
   ADP + H+ + ribose-5-phosphate <-> ATP + ribose  (cytosol)
   Genes: BABAM2 or RBKS
   Evidence: PMID 13295274, 17618002

5. HMR_4841, EC 1.2.1.5
   H+ + NADH + ribose <-> NAD+ + ribitol  (cytosol)
   Genes: ALDH1A3
   Evidence: PMID 15234337

6. HMR_4352, EC 5.3.1.6
   ribose-5-phosphate <-> ribulose-5-phosphate  (cytosol)
   Genes: RPIA
   Evidence: PMID 14690456, 14988808, 15234337, 2843500

7. HMR_4477, EC 5.1.3.1
   D-xylulose-5-phosphate <-> ribulose-5-phosphate  (cytosol)
   Genes: RPE
   Evidence: PMID 15234337, 234468, 2843500

8. Ribulose 5-Phosphate 3-Epimerase (RPEc), EC 5.1.3.1
   2 ribulose-5-phosphate <-> 2 D-xylulose-5-phosphate  (cytosol)
   Genes: RPE
   Evidence: PMID 4382012, 13575411

9. HMR_4404, EC 2.2.1.1
   D-xylulose-5-phosphate + erythrose-4-phosphate <-> fructose-6-phosphate + GAP  (cytosol)
   Genes: TKT
   Evidence: PMID 234468, 2495942, 2843500, 3089282, 5141430, 7115375, 7154948, 9924800

10. HMR_4565, EC 2.2.1.2
   GAP + sedoheptulose-7-phosphate <-> erythrose-4-phosphate + fructose-6-phosphate  (cytosol)
   Genes: TALDO1
   Evidence: PMID 8549825

11. HMR_4398, EC 4.1.2.4
   2-deoxy-D-ribose-5-phosphate <-> acetaldehyde + GAP  (cytosol)
   Genes: DERA
   Evidence: PMID 4989681, 9226884

12. HMR_4501, EC 2.2.1.1
   D-xylulose-5-phosphate + ribose-5-phosphate <-> GAP + sedoheptulose-7-phosphate  (cytosol)
   Genes: TKT
   Evidence: PMID 13385248, 2495942

13. HMR_4567, EC 2.7.1.11
   ADP + H+ + sedoheptulose-1,7-bisphosphate <-> ATP + sedoheptulose-7-phosphate  (cytosol)
   Genes: PFKP or PFKL or PFKM
   Evidence: PMID 4084320, 4272358

14. HMR_4568, EC 2.7.1.11
   H+ + sedoheptulose-1,7-bisphosphate + UDP <-> sedoheptulose-7-phosphate + UTP  (cytosol)
   Genes: PFKP or PFKL or PFKM
   Evidence: PMID 11945275

15. HMR_4710, EC 5.4.2.7
   2-deoxy-D-ribose-1-phosphate <-> 2-deoxy-D-ribose-5-phosphate  (cytosol)
   Genes: PGM2 or ST20
   Evidence: PMID 3023765

16. HMR_8074, EC 2.7.1.15
   ATP + deoxyribose -> 2-deoxy-D-ribose-5-phosphate + ADP + H+  (cytosol)
   Genes: BABAM2 or RBKS

17. HMR_4304, EC 1.1.1.49
   glucose-6-phosphate + NADP+ -> glucono-1,5-lactone-6-phosphate + H+ + NADPH  (endoplasmic reticulum)
   Genes: G6PD
   Evidence: PMID 15774558, 16756494, 2753047, 4169027

18. HMR_4623, EC 3.1.1.31
   glucono-1,5-lactone-6-phosphate + H2O -> 6-phospho-D-gluconate + H+  (endoplasmic reticulum)
   Genes: H6PD or PGLS
   Evidence: PMID 3858849, 3932573, 6852020, 971315

19. HMR_4473, EC 1.1.1.44
   6-phospho-D-gluconate + NADP+ -> CO2 + NADPH + ribulose-5-phosphate  (endoplasmic reticulum)
   Genes: PGD
   Evidence: PMID 12398160, 1504088, 15558954, 16756494, 2753047, 3943305, 6212636, 7194116, 7225115, 7623792

20. HMR_8653, EC 3.1.1.31
   glucono-1,5-lactone-6-phosphate + H+ + NADH <-> glucose-6-phosphate + NAD+  (endoplasmic reticulum)
   Genes: H6PD or PGLS

21. HMR_4306, EC 1.1.1.49
   glucono-1,5-lactone-6-phosphate + H+ + NADPH <-> glucose-6-phosphate + NADP+  (cytosol)
   Genes: G6PD
   Evidence: PMID 15774558, 16756494, 2753047, 4169027

22. Glucose 6-Phosphate Dehydrogenase (G6PDH2c)
   3 glucose-6-phosphate + 3 NADP+ -> 3 glucono-1,5-lactone-6-phosphate + 3 H+ + 3 NADPH  (cytosol)
   Genes: G6PD
   Evidence: PMID 4382012, 13575411

23. HMR_4625, EC 3.1.1.31
   glucono-1,5-lactone-6-phosphate + H2O -> 6-phospho-D-gluconate + H+  (cytosol)
   Genes: H6PD or PGLS
   Evidence: PMID 3858849, 3932573, 6852020, 971315

24. HMR_4474, EC 1.1.1.44
   6-phospho-D-gluconate + NADP+ -> CO2 + NADPH + ribulose-5-phosphate  (cytosol)
   Genes: PGD
   Evidence: PMID 12398160, 1504088, 15558954, 16756494, 2753047, 3943305, 6212636, 7194116, 7225115, 7623792

25. HMR_4476, EC 2.3.1.57
   6-phospho-D-gluconate + ADP + H+ <-> ATP + D-gluconic acid  (cytosol)
   Genes: SAT1 or SAT2
   Evidence: PMID 10978316

26. Phosphogluconate Dehydrogenase (GNDc), EC 1.1.1.44
   3 6-phospho-D-gluconate + 3 NADP+ -> 3 CO2 + 3 NADPH + 3 ribulose-5-phosphate  (cytosol)
   Genes: PGD
   Evidence: PMID 4382012, 13575411

27. 6-Phosphogluconolactonase (PGLc), EC 3.1.1.31
   3 glucono-1,5-lactone-6-phosphate + 3 H2O -> 3 6-phospho-D-gluconate + 3 H+  (cytosol)
   Genes: PGLS
   Evidence: PMID 4382012, 13575411

Genes: PRPS2, PRPS1, G6PD, BABAM2, RBKS, RPIA, PGM1, PGM2, DERA, TKT, PGD, SAT1, SAT2, RPE, TALDO1, PFKP, PFKL, PFKM, H6PD, PGLS, ST20, ALDH1A3